Pantothenate and CoA biosynthesis in Ligilactobacillus aviarius
Subsystem of Lactobacillus aviarius strain UMNLAv4 (Tjmoutinho/Lactobacillus), a genome-scale metabolic model of Ligilactobacillus aviarius. It holds 10 reactions and 5 genes.
The model file names no subsystems; reactions are grouped by the subsystem or pathway that their identifiers have in BiGG, VMH, KEGG or MetaCyc, so a group may be only a fragment of its pathway.

- ATP + PAN ⇌ ADP + H+ + 4-phosphopantothenate in the cytosol. ATP:pantothenate 4'-phosphotransferase (EC 2.7.1.33), encoded by 1606__SBML_DOT7SBML_DOT__peg_._514 or 1606__SBML_DOT7SBML_DOT__peg_._514.
- CTP + L-Cysteine + 4-phosphopantothenate → PPi + CMP + 2 H+ + (R)-4'-Phosphopantothenoyl-L-cysteine in the cytosol. (R)-4'-Phosphopantothenate:L-cysteine ligase (EC 6.3.2.5), encoded by 1606__SBML_DOT7SBML_DOT__peg_._926.
- ATP + N-Pantothenoylcysteine ⇌ ADP + H+ + (R)-4'-Phosphopantothenoyl-L-cysteine in the cytosol. ATP:pantothenate 4'-phosphotransferase (EC 2.7.1.33), encoded by 1606__SBML_DOT7SBML_DOT__peg_._514.
- H+ + (R)-4'-Phosphopantothenoyl-L-cysteine → CO2 + Phosphopantetheine in the cytosol. N-[(R)-4'-Phosphopantothenoyl]-L-cysteine carboxy-lyase (EC 4.1.1.36), encoded by 1606__SBML_DOT7SBML_DOT__peg_._926 and 1606__SBML_DOT7SBML_DOT__peg_._926.
- ATP + Phosphopantetheine ⇌ PPi + Dephospho-CoA in the cytosol. ATP:pantetheine-4'-phosphate adenylyltransferase (EC 2.7.7.3), encoded by 1606__SBML_DOT7SBML_DOT__peg_._350.
- ATP + Dephospho-CoA → ADP + CoA + H+ in the cytosol. ATP:dephospho-CoA 3'-phosphotransferase (EC 2.7.1.24), encoded by 1606__SBML_DOT7SBML_DOT__peg_._876.
- ATP + Pantetheine ⇌ ADP + H+ + Phosphopantetheine in the cytosol. ATP:pantothenate 4'-phosphotransferase (EC 2.7.1.33, 2.7.1.34), encoded by 1606__SBML_DOT7SBML_DOT__peg_._514.
- 2 H+ + Phosphopantetheine + apo-ACP → H2O + ACP in the cytosol. [Acyl-carrier-protein] 4'-pantetheine-phosphohydrolase (EC 3.1.4.14), no gene assigned.
- ATP + L-Cysteine + 4-phosphopantothenate → PPi + AMP + 2 H+ + (R)-4'-Phosphopantothenoyl-L-cysteine in the cytosol. (R)-4'-Phosphopantothenate:L-cysteine ligase (EC 6.3.2.5, 6.3.2.51), encoded by 1606__SBML_DOT7SBML_DOT__peg_._926.
- H2O + 3-Methyl-2-oxobutanoate + 5-10-Methylenetetrahydrofolate ⇌ Tetrahydrofolate + 2-Dehydropantoate in the cytosol. 5,10-Methylenetetrahydrofolate:3-methyl-2-oxobutanoate hydroxymethyltransferase (EC 2.1.2.11), encoded by 1606__SBML_DOT7SBML_DOT__peg_._267.

Genes: 1606__SBML_DOT7SBML_DOT__peg_._926, 1606__SBML_DOT7SBML_DOT__peg_._876, 1606__SBML_DOT7SBML_DOT__peg_._350, 1606__SBML_DOT7SBML_DOT__peg_._514, 1606__SBML_DOT7SBML_DOT__peg_._267